# Integrated stress response (ISR) signaling pathway - Afipia carboxidovorans OM5 (Goettingen)
KEGG pathway ocg04156
Organism: Afipia carboxidovorans OM5 (Goettingen) (Prokaryotes > Bacteria > Alphaproteobacteria > Afipia)
The steps and any description are KEGG's general ones. This genome's genes are matched to them by orthology.
Class: Cellular Processes > Cell growth and death

[Genes]
* trnM1 (OCA5_c09960): tRNA-Met [K14230]
* trnM2 (OCA5_c27630): tRNA-Met [K14230]
* trnM3 (OCA5_c31630): tRNA-Met [K14230]
* dnaK (OCA5_c01140): chaperone protein DnaK [K04043]
* groEL (OCA5_c08430): 60 kDa chaperonin protein [K04077; EC 5.6.1.7]
* ths (OCA5_c23520): thermosome subunit Ths [K04077; EC 5.6.1.7]
* groL2 (OCA5_c24890): 60 kDa chaperonin 2 [K04077; EC 5.6.1.7]
* OCA5_c31820: hypothetical protein [K07232; EC 4.3.2.7]
